One subsystem of AGORA2 Escherichia coli O7 K1 str CE10, a genome-scale metabolic model of Escherichia coli O7 K1 str CE10, version 2.01: 185 reactions and 4 genes.

- 1-hydroxy S-ibuprofen-glucuronide + H2O → 1-hydroxy S-ibuprofen + D-glucuronate + H+ in the cytosol. 1-hydroxy S-ibuprofen beta-glucuronidase, encoded by 1072459.4.1914_56.peg.
- 1-OH-midazolam-glucuronide + H2O → 1-OH-midazolam + D-glucuronate in the cytosol. 1-OH-midazolam-glucuronide beta-glucuronidase, encoded by 1072459.4.1914_56.peg.
- 2-hydroxy-atorvastatin-acyl-glucuronide + H2O → 2-hydroxy-atorvastatin-acid / ortho-hydroxy-atorvastatin acid + D-glucuronate + H+ in the cytosol. 2-hydroxy-atorvastatin-acyl-glucuronide beta-glucuronidase, encoded by 1072459.4.1914_56.peg.
- 2-hydroxy-atorvastatin-lactone-glucuronide + H2O → 2-hydroxy-atorvastatin-lactone / ortho-hydroxy-atorvastatin lactone + D-glucuronate in the cytosol. 2-hydroxy-atorvastatin-lactone-glucuronide beta-glucuronidase, encoded by 1072459.4.1914_56.peg.
- 2-hydroxy S-ibuprofen-glucuronide + H2O → 2-hydroxy-S-ibuprofen + D-glucuronate + H+ in the cytosol. 2-hydroxy-S-ibuprofen beta-glucuronidase, encoded by 1072459.4.1914_56.peg.
- 2-Hydroxy Carbamazepine Glucuronide + H2O → 2-Hydroxycarbamazepine + D-glucuronate in the cytosol. 2-Hydroxy Carbamazepine Glucuronide beta-glucuronidase, encoded by 1072459.4.1914_56.peg.
- 2-Hydroxymetronidazole Glucuronide + H2O → 2-Hydroxymetronidazole + D-glucuronate in the cytosol. 2-Hydroxymetronidazole Glucuronide beta-glucuronidase, encoded by 1072459.4.1914_56.peg.
- 3-hydroxy S-ibuprofen-glucuronide + H2O → 3-hydroxy S-ibuprofen + D-glucuronate + H+ in the cytosol. 3-hydroxy S-ibuprofen beta-glucuronidase, encoded by 1072459.4.1914_56.peg.
- 3-Hydroxy Carbamazepine Glucuronide + H2O → 3-Hydroxycarbamazepine + D-glucuronate in the cytosol. 3-Hydroxy Carbamazepine Glucuronide beta-glucuronidase, encoded by 1072459.4.1914_56.peg.
- 3-Hydroxydesloratadine Glucuronide + H2O → 3-Hydroxydesloratadine + D-glucuronate in the cytosol. 3-Hydroxydesloratadine Glucuronide beta-glucuronidase, encoded by 1072459.4.1914_56.peg.
- 3-Hydroxy N-Desethylamiodarone Glucuronide (3-Hydroxy_MDEA_Glc) (M15) + H2O → 3-Hydroxy N-Desethylamiodarone (3-Hydroxy_MDEA) (M8) + D-glucuronate in the cytosol. 3-Hydroxy N-Desethylamiodarone Glucuronide (3-Hydroxy_MDEA_Glc) (M15) beta-glucuronidase, encoded by 1072459.4.1914_56.peg.
- 3-Hydroxymorphinan O-Glucuronide + H2O → 3-Hydroxymorphinan + D-glucuronate in the cytosol. 3-Hydroxymorphinan O-Glucuronide beta-glucuronidase, encoded by 1072459.4.1914_56.peg.
- 4-Dehydroxytempol 1-O-Glucuronide + H2O → 4-Dehydroxytempol + D-glucuronate + H+ in the cytosol. 4-Dehydroxytempol 1-O-Glucuronide beta-glucuronidase, encoded by 1072459.4.1914_56.peg.
- 4-OH-midazolam-glucuronide + H2O → 4-OH-midazolam + D-glucuronate in the cytosol. 4-OH-midazolam-glucuronide beta-glucuronidase, encoded by 1072459.4.1914_56.peg.
- 4-Hydroxydiclofenac Glucuronide + H2O → 4-Hydroxydiclofenac + D-glucuronate + H+ in the cytosol. 4-Hydroxydiclofenac Glucuronide beta-glucuronidase, encoded by 1072459.4.1914_56.peg.
- 4-Hydroxybenzyl Ketoprofen Glucuronide + H2O → 4-Hydroxybenzyl Ketoprofen + D-glucuronate + H+ in the cytosol. 4-Hydroxybenzyl Ketoprofen Glucuronide beta-glucuronidase, encoded by 1072459.4.1914_56.peg.
- 4-Hydroxy Levamisole Glucuronide + H2O → 4-Hydroxy Levamisole (M1) + D-glucuronate in the cytosol. 4-Hydroxy Levamisole Glucuronide beta-glucuronidase, encoded by 1072459.4.1914_56.peg.
- 4-Hydroxymethamphetamine Glucuronide + H2O → 4-Hydroxymethamphetamine + D-glucuronate + H+ in the cytosol. 4-Hydroxymethamphetamine Glucuronide beta-glucuronidase, encoded by 1072459.4.1914_56.peg.
- 4-Hydroxypropranolol Glucuronide + H2O → 4-Hydroxypropanolol + D-glucuronate in the cytosol. 4-Hydroxypropranolol Glucuronide beta-glucuronidase, encoded by 1072459.4.1914_56.peg.
- 4-Hydroxy Triazolam Glucuronide + H2O → 4-Hydroxytriazolam + D-glucuronate in the cytosol. 4-Hydroxy Triazolam Glucuronide beta-glucuronidase, encoded by 1072459.4.1914_56.peg.
- 4-Hydroxyvoriconazole Glucuronide + H2O → 4-Hydroxyvoriconazole + D-glucuronate + H+ in the cytosol. 4-Hydroxyvoriconazole Glucuronide beta-glucuronidase, encoded by 1072459.4.1914_56.peg.
- 5,6-Dihydro-5-fluorouracil + NADP+ ⇌ 5-Fluorouracil + H+ + NADPH in the cytosol. Dihydrouracil Dehydrogenase (NADP) (5,6-dihydro-fluorouracil), encoded by 1072459.4.2554_36.peg.
- 5-hydroxy-fluvastatin-glucuronide + H2O → 5-hydroxy-fluvastatin + D-glucuronate in the cytosol. 5-hydroxy-fluvastatin-glucuronide beta-glucuronidase, encoded by 1072459.4.1914_56.peg.
- 5-Hydroxy-Sulfapyridine-O-Glucuronide + H2O → 5-Hydroxy-Sulfapyridine + D-glucuronate + H+ in the cytosol. 5-Hydroxy-Sulfapyridine-O-Glucuronide beta-glucuronidase, encoded by 1072459.4.1914_56.peg.
- 6-beta-OH-gliclazide-glucuronide + H2O → 6-beta-OH-gliclazide + D-glucuronate in the cytosol. 6-beta-OH-gliclazide-glucuronide beta-glucuronidase, encoded by 1072459.4.1914_56.peg.
- 6-hydroxy-fluvastatin-glucuronide + H2O → 6-hydroxy-fluvastatin + D-glucuronate in the cytosol. 6-hydroxy-fluvastatin-glucuronide beta-glucuronidase, encoded by 1072459.4.1914_56.peg.
- 7-beta-OH-gliclazide-glucuronide + H2O → 7-beta-OH-gliclazide + D-glucuronate in the cytosol. 7-beta-OH-gliclazide beta-glucuronidase, encoded by 1072459.4.1914_56.peg.
- 7-hydroxy-Efavirenz Glucuronide + H2O → 7-hydroxy-Efavirenz + D-glucuronate + H+ in the cytosol. 7-hydroxy-Efavirenz Glucuronide beta-glucuronidase, encoded by 1072459.4.1914_56.peg.
- 8,14-Dihydroxyefavirenz Glucuronide + H2O → 8,14-Dihydroxyefavirenz + D-glucuronate + H+ in the cytosol. 8 14-Dihydroxyefavirenz Glucuronide beta-glucuronidase, encoded by 1072459.4.1914_56.peg.
- 8-hydroxy-Efavirenz Glucuronide + H2O → 8-hydroxy-Efavirenz + D-glucuronate + H+ in the cytosol. 8-hydroxy-Efavirenz Glucuronide beta-glucuronidase, encoded by 1072459.4.1914_56.peg.
- 5-Aminosalicylic Acid (Mesalamine) + Acetyl-CoA → N-Acetyl-5-Aminosalicylic Acid + CoA in the cytosol. 5-aminosalicylic acid acetylation, encoded by 1072459.4.1675_48.peg.
- Acetaminophen glucuronide + H2O → acetaminophen/ paracetamol + D-glucuronate in the cytosol. Acetaminophen glucuronide beta-glucuronidase, encoded by 1072459.4.1914_56.peg.
- Acetaminophen Glucuronide + H2O → acetaminophen/ paracetamol + D-glucuronate in the cytosol. Acetaminophen Glucuronide beta-glucuronidase, encoded by 1072459.4.1914_56.peg.
- Acetyl 4-Aminobenzoylglycine Glucuronide + H2O → Acetyl 4-Aminobenzoylglycine + D-glucuronate in the cytosol. Acetyl 4-Aminobenzoylglycine Glucuronide beta-glucuronidase, encoded by 1072459.4.1914_56.peg.
- O2 [periplasm] + R788 (Fostamatinib) [periplasm] → CO2 [periplasm] + H+ [cytosol] + phosphate [cytosol] + R406 [periplasm]. Glycerone Phosphate Phosphohydrolase (Fostamatinib), periplasmatic, no gene assigned.
- 4-Hydroxyalprazolam Glucuronide + H2O → 4-Hydroxyalprazolam + D-glucuronate in the cytosol. 4-Hydroxyalprazolam Glucuronide beta-glucuronidase, encoded by 1072459.4.1914_56.peg.
- Alpha-Hydroxyalprazolam Glucuronide + H2O → Alpha-Hydroxyalprazolam + D-glucuronate in the cytosol. Alpha-Hydroxyalprazolam Glucuronide beta-glucuronidase, encoded by 1072459.4.1914_56.peg.
- Desmethylalfentanil Glucuronide (AM14 Glucuronide) + H2O → Desmethylalfentanil (AM14) + D-glucuronate + H+ in the cytosol. Desmethylalfentanil Glucuronide (AM14 Glucuronide) beta-glucuronidase, encoded by 1072459.4.1914_56.peg.
- AM1c-glucuronide (cyclosporine) + H2O → AM1c (cyclosporine) + D-glucuronate in the cytosol. AM1c-glucuronide (cyclosporine) beta-glucuronidase, encoded by 1072459.4.1914_56.peg.
- N-(4-Hydroxyphenyl)Propanamide Glucuronide (AM5 Glucuronide) + H2O → N-(4-Hydroxyphenyl)Propanamide (AM5) + D-glucuronate + H+ in the cytosol. N-(4-Hydroxyphenyl)Propanamide Glucuronide (AM5 Glucuronide) beta-glucuronidase, encoded by 1072459.4.1914_56.peg.
- Desmethylnoralfentanil Glucuronide (AM6 Glucuronide) + H2O → Desmethylnoralfentanil (AM6) + D-glucuronate + H+ in the cytosol. Desmethylnoralfentanil Glucuronide (AM6 Glucuronide) beta-glucuronidase, encoded by 1072459.4.1914_56.peg.
- Carboxylamiodarone Glucuronide (M19) + H2O → Carboxylamiodarone (M12) + D-glucuronate + H+ in the cytosol. Carboxylamiodarone Glucuronide (M19) beta-glucuronidase, encoded by 1072459.4.1914_56.peg.
- Amiodarone Glucuronide (M16) + H2O → Amiodarone + D-glucuronate + H+ in the cytosol. Amiodarone Glucuronide (M16) beta-glucuronidase, encoded by 1072459.4.1914_56.peg.
- Amantadine M6 Glucuronide + H2O → Oxidation Product Of M3 M6 + D-glucuronate in the cytosol. Amantadine M6 Glucuronide beta-glucuronidase, encoded by 1072459.4.1914_56.peg.
- 4-Aminobenzoylglycine Glucuronide + H2O → 4-Aminobenzoylglycine + D-glucuronate in the cytosol. 4-Aminobenzoylglycine Glucuronide beta-glucuronidase, encoded by 1072459.4.1914_56.peg.
- atorvastatin-acyl-glucuronide / G2 → atorvastatin-lactone + D-glucuronate in the cytosol. atorvastatin-acyl-glucuronide / G2 beta-glucuronidase, encoded by 1072459.4.1914_56.peg.
- atorvastatin-ether-glucuronide -G1 + 2 H2O → atorvastatin-acid + 2 D-glucuronate in the cytosol. atorvastatin-ether-glucuronide -G1 beta-glucuronidase, encoded by 1072459.4.1914_56.peg.
- atorvastatin-lactone-ether-glucuronide / G3 + H2O → atorvastatin-lactone + D-glucuronate in the cytosol. atorvastatin-lactone-ether-glucuronide / G3 beta-glucuronidase, encoded by 1072459.4.1914_56.peg.
- Bis-(P-Hydroxy-Phenyl)-Pyridyl-2-Methane Glucuronide + H2O → (Bis-(P-Hydroxyphenyl)-Pyridyl-2-Methane + D-glucuronate + H+ in the cytosol. Bis-(P-Hydroxy-Phenyl)-Pyridyl-2-Methane Glucuronide beta-glucuronidase, encoded by 1072459.4.1914_56.peg.
- BILR M10 + H2O → BILR 355 + D-glucuronate + H+ in the cytosol. BILR M10 beta-glucuronidase, encoded by 1072459.4.1914_56.peg.
- BILR M12 + H2O → BILR M7 + D-glucuronate + H+ in the cytosol. BILR M12 beta-glucuronidase, encoded by 1072459.4.1914_56.peg.
- BILR M15 + H2O → BILR M14 + D-glucuronate + H+ in the cytosol. BILR M15 beta-glucuronidase, encoded by 1072459.4.1914_56.peg.
- BILR M16 + H2O → BILR 355 + D-glucuronate + H+ in the cytosol. BILR M16 beta-glucuronidase, encoded by 1072459.4.1914_56.peg.
- Bosentan Glucuronide + H2O → Bosentan + D-glucuronate + H+ in the cytosol. Bosentan Glucuronide beta-glucuronidase, encoded by 1072459.4.1914_56.peg.
- Benzoic Acid Glucuronide + H2O → benzoate + D-glucuronate + H+ in the cytosol. Benzoic Acid Glucuronide beta-glucuronidase, encoded by 1072459.4.1914_56.peg.
- Chloramphenicol [periplasm] + H+ [cytosol] + NADPH [cytosol] ⇌ H2O [cytosol] + NADP+ [cytosol] + Nitrosochloramphenicol [periplasm]. Chloramphenicol Microbiota nitroreduction, periplasmatic, no gene assigned.
- S-carboxy ibuprofen glucuronide + H2O → S-carboxy ibuprofen + D-glucuronate + H+ in the cytosol. S-carboxy ibuprofen beta-glucuronidase, encoded by 1072459.4.1914_56.peg.
- Carbamazepine Glucuronide + H2O → Carbamazepine + D-glucuronate in the cytosol. Carbamazepine Glucuronide beta-glucuronidase, encoded by 1072459.4.1914_56.peg.
- 4 H+ [cytosol] + 0.5 O2 [cytosol] + Ubiquinol-8 [cytosol] → H2O [cytosol] + 4 H+ [periplasm] + Ubiquinone-8 [cytosol]. Cytochrome Cbb3 oxidase (Ubiquinol), periplasmatic, no gene assigned.
- CD6168 Glucuronide + H2O → CD6168 + D-glucuronate + 2 H+ in the cytosol. CD6168 Glucuronide beta-glucuronidase, encoded by 1072459.4.1914_56.peg.
- Chloramphenicol 3-Glucuronide + H2O → Chloramphenicol + D-glucuronate in the cytosol. Chloramphenicol 3-Glucuronide beta-glucuronidase, encoded by 1072459.4.1914_56.peg.
- Carboxycelecoxib Glucuronide + H2O → Carboxycelecoxib + D-glucuronate + H+ in the cytosol. Carboxycelecoxib Glucuronide beta-glucuronidase, encoded by 1072459.4.1914_56.peg.
- Celecoxib Glucuronide + H2O → Celecoxib + D-glucuronate in the cytosol. Celecoxib Glucuronide beta-glucuronidase, encoded by 1072459.4.1914_56.peg.
- Clopidogrel Acyl-Beta-D-Glucuronide + H2O → Clopidogrel Carboxylic Acid + D-glucuronate in the cytosol. Clopidogrel Acyl-Beta-D-Glucuronide beta-glucuronidase, encoded by 1072459.4.1914_56.peg.
- cerivastatin-M1-glucuronide + H2O → cerivastatin-M1 + D-glucuronate in the cytosol. cerivastatin-M1-glucuronide beta-glucuronidase, encoded by 1072459.4.1914_56.peg.
- cerivastatin-M23-glucuronide + H2O → cerivastatin-M23 + D-glucuronate in the cytosol. cerivastatin-M23-glucuronide beta-glucuronidase, encoded by 1072459.4.1914_56.peg.
- Clonazepam [periplasm] + 3 H+ [cytosol] + 3 NADPH [cytosol] ⇌ 7-Aminoclonazepam [periplasm] + 2 H2O [cytosol] + 3 NADP+ [cytosol]. Clonazepam Microbiota nitroreduction, periplasmatic, no gene assigned.
- Deaminated Amiodarone Glucuronide (M14) + H2O → Deaminated Amiodarone (M5) + D-glucuronate in the cytosol. Deaminated Amiodarone Glucuronide (M14) beta-glucuronidase, encoded by 1072459.4.1914_56.peg.
- Diclofenac Acyl Glucuronide + H2O → Diclofenac + D-glucuronate + H+ in the cytosol. Diclofenac Acyl Glucuronide beta-glucuronidase, encoded by 1072459.4.1914_56.peg.
- Di-N-Desethylamiodarone Glucuronide Conjugate (DDEA_Glc) + H2O → Di-N-Desethylamiodarone (DDEA) + D-glucuronate in the cytosol. Di-N-Desethylamiodarone Glucuronide Conjugate (DDEA_Glc) beta-glucuronidase, encoded by 1072459.4.1914_56.peg.
- Desmethylastemozole Glucuronide + H2O → Desmethylastemizole + D-glucuronate in the cytosol. Desmethylastemozole Glucuronide beta-glucuronidase, encoded by 1072459.4.1914_56.peg.
- Digoxin 16-Glucuronide + H2O → Digoxin + D-glucuronate + H+ in the cytosol. Digoxin 16-Glucuronide beta-glucuronidase, encoded by 1072459.4.1914_56.peg.
- Deleobuvir Glucuronide + H2O → Deleobuvir + D-glucuronate + 2 H+ in the cytosol. Deleobuvir Glucuronide beta-glucuronidase, encoded by 1072459.4.1914_56.peg.
- Donepezil Metabolite M11 + H2O → 6-O-Desmethyldonepezil + D-glucuronate in the cytosol. Donepezil Metabolite M11 beta-glucuronidase, encoded by 1072459.4.1914_56.peg.
- Donepezil Metabolite M12 + H2O → 5-O-Desmethyl Donepezil + D-glucuronate in the cytosol. Donepezil Metabolite M12 beta-glucuronidase, encoded by 1072459.4.1914_56.peg.
- Donepezil Metabolite M13 + H2O → Donepezil Metabolite M9 + D-glucuronate in the cytosol. Donepezil Metabolite M13 beta-glucuronidase, encoded by 1072459.4.1914_56.peg.
- Donepezil Metabolite M14 + H2O → Donepezil Metabolite M9 + D-glucuronate in the cytosol. Donepezil Metabolite M14 beta-glucuronidase, encoded by 1072459.4.1914_56.peg.
- Etravarine Dihydroxylated Glucuronide + H2O → Etravarine Dihydroxylated (M4, M5, M6) + D-glucuronate + H+ in the cytosol. Etravarine Dihydroxylated Glucuronide beta-glucuronidase, encoded by 1072459.4.1914_56.peg.
- Dihydroxyvoriconazole Glucuronide + H2O → Dihydroxyvoriconazole + D-glucuronate + H+ in the cytosol. Dihydroxyvoriconazole Glucuronide beta-glucuronidase, encoded by 1072459.4.1914_56.peg.
- Dextrorphan O-Glucuronide + H2O → Dextrorphan + D-glucuronate + H+ in the cytosol. Dextrorphan O-Glucuronide beta-glucuronidase, encoded by 1072459.4.1914_56.peg.
- Efavirenz Glucuronide + H2O → Efavirenz + D-glucuronate + H+ in the cytosol. Efavirenz Glucuronide beta-glucuronidase, encoded by 1072459.4.1914_56.peg.
- Eltrombopag Glucuronide (M2) + H2O → Eltrombopag + D-glucuronate + H+ in the cytosol. Eltrombopag Glucuronide (M2) beta-glucuronidase, encoded by 1072459.4.1914_56.peg.
- Eltrombopag M4 (Glucuronide Conjugate) + H2O → D-glucuronate + H+ + Sb_Y (Intermediate Of M4) in the cytosol. Eltrombopag M4 (Glucuronide Conjugate) beta-glucuronidase, encoded by 1072459.4.1914_56.peg.
- 17beta-estradiol 3-glucosiduronic acid + H2O → Estradiol c + D-glucuronate + H+ in the cytosol. Estradiol-17-glucuronide beta-glucuronidase, encoded by 1072459.4.1914_56.peg.
- 16-Glucuronide-estriol + H2O → Estriol c + D-glucuronate + H+ in the cytosol. Estriol-16-glucuronide beta-glucuronidase, encoded by 1072459.4.1914_56.peg.
- estrone 3-glucosiduronic acid + H2O → Estrone cytosol + D-glucuronate + H+ in the cytosol. Estrone-3-glucuronide beta-glucuronidase, encoded by 1072459.4.1914_56.peg.
- Ezetimibe Glucuronide + H2O → Ezetimibe + D-glucuronate in the cytosol. Ezetimibe Glucuronide beta-glucuronidase, encoded by 1072459.4.1914_56.peg.
- 5-Fluorocytosine + H2O + H+ → 5-Fluorouracil + Ammonium in the cytosol. Cytosine Deaminase (5-Fluorocytosine), encoded by 1072459.4.313.peg.
- 5-Fluorocytosine + H2O + H+ → 5-Fluorouracil + Ammonium in the periplasm. Cytosine Deaminase (5-Fluorocytosine), periplasmatic, no gene assigned.
- fluvstatin-glucuronide + H2O → fluvastatin + D-glucuronate in the cytosol. fluvstatin-glucuronide beta-glucuronidase, encoded by 1072459.4.1914_56.peg.
- des-isopropyl-dihydro-fluvastatin-tetranor-glucuronide + H2O → des-isopropyl-dihydro-fluvastatin-tetranor + D-glucuronate in the cytosol. des-isopropyl-dihydro-fluvastatin-tetranor-glucuronide beta-glucuronidase, encoded by 1072459.4.1914_56.peg.
- Galantamine Glucuronide + H2O → D-glucuronate + Galantamine in the cytosol. Galantamine Glucuronide beta-glucuronidase, encoded by 1072459.4.1914_56.peg.
- Gemfibrozil 1-O-Beta-Glucuronide + H2O → D-glucuronate + Gemfibrozil + H+ in the cytosol. Gemfibrozil 1-O-Beta-Glucuronide beta-glucuronidase, encoded by 1072459.4.1914_56.peg.
- M3 Glucuronide + H2O → D-glucuronate + Gemfibrozil M3 (Benzoic Acid Metabolite) + H+ in the cytosol. M3 Glucuronide beta-glucuronidase, encoded by 1072459.4.1914_56.peg.
- M2 Glucuronide + H2O → D-glucuronate + Gemfibrozil M2 (Benzyl Alcohol Metabolite) + H+ in the cytosol. M2 Glucuronide beta-glucuronidase, encoded by 1072459.4.1914_56.peg.
- M1 Glucuronide + H2O → D-glucuronate + Gemfibrozil M1 (4-Ring Hydroxylated Metabolite) + H+ in the cytosol. M1 Glucuronide beta-glucuronidase, encoded by 1072459.4.1914_56.peg.
- glucuronide-thiomethyl-acetaminophen conjugate + H2O → D-glucuronate + thiomethyl-conjugate-acetaminophen in the cytosol. glucuronide-thiomethyl-acetaminophen conjugate beta-glucuronidase, encoded by 1072459.4.1914_56.peg.
- ATP [cytosol] + H2O [cytosol] + potassium [periplasm] → ADP [cytosol] + H+ [periplasm] + potassium [cytosol] + phosphate [cytosol]. H+/K+ Gastric/Non-Gastric P-ATPase And ABC ATPase, periplasmatic (EC 3.6.3.10, 3.6.3.12), no gene assigned.
- H2O + Hesperetin 3,7-Diglucuronide → D-glucuronate + Hesperetin 7-O-Glucuronide (Aglycone Of Hesperidin) in the cytosol. Hesperetin 3 7-Diglucuronide beta-glucuronidase, encoded by 1072459.4.1914_56.peg.
- H2O + Hesperetin 7-O-Glucuronide (Aglycone Of Hesperidin) → D-glucuronate + Hesperetin in the cytosol. Hesperetin 7-O-Glucuronide (Aglycone Of Hesperidin) beta-glucuronidase, encoded by 1072459.4.1914_56.peg.
- H2O + Hesperetin 3,7-Diglucuronide → D-glucuronate + Hesperetin 3-O-Glucuronide (Aglycone Of Hesperidin) in the cytosol. Hesperetin 3 7-Diglucuronide beta-glucuronidase, encoded by 1072459.4.1914_56.peg.
- H2O + Hesperetin 3-O-Glucuronide (Aglycone Of Hesperidin) → D-glucuronate + Hesperetin in the cytosol. Hesperetin 3-O-Glucuronide (Aglycone Of Hesperidin) beta-glucuronidase, encoded by 1072459.4.1914_56.peg.
- H2O + Hesperetin 3-O-Glucuronide 7-Sulfate → D-glucuronate + H+ + Hesperetin 7-O-Sulfate in the cytosol. Hesperetin 3-O-Glucuronide 7-Sulfate beta-glucuronidase, encoded by 1072459.4.1914_56.peg.
- H2O + Hesperetin 7-O-Glucuronide 3-Sulfate → D-glucuronate + H+ + Hesperetin 3-O-Sulfate in the cytosol. Hesperetin 7-O-Glucuronide 3-Sulfate beta-glucuronidase, encoded by 1072459.4.1914_56.peg.
- H2O + ibuprofen acyl glucuronide → D-glucuronate + H+ + ibuprofen-S in the cytosol. ibuprofen acyl glucuronide beta-glucuronidase, encoded by 1072459.4.1914_56.peg.
- H2O + Indomethacin Glucuronide → D-glucuronate + H+ + Indomethacin in the cytosol. Indomethacin Glucuronide beta-glucuronidase, encoded by 1072459.4.1914_56.peg.
- H2O + Indanyl Glucuronide M1 → D-glucuronate + H+ + Indinavir in the cytosol. Indanyl Glucuronide M1 beta-glucuronidase, encoded by 1072459.4.1914_56.peg.
- Acetyl-CoA + Isoniazid ⇌ N-Acetylisoniazid + CoA in the cytosol. 5-aminosalicylic acid acetylation, encoded by 1072459.4.1675_48.peg.
- H2O + Isosorbide 5-Mononitrate 2-Beta-D-Glucuronide → D-glucuronate + Isosorbide 5-Mononitrate in the cytosol. Isosorbide 5-Mononitrate 2-Beta-D-Glucuronide beta-glucuronidase, encoded by 1072459.4.1914_56.peg.
- H2O + Ketoprofen Glucuronide → D-glucuronate + H+ + Ketoprofen (2-(3-Benzoylphenyl)Propionic Acid) in the cytosol. Ketoprofen Glucuronide beta-glucuronidase, encoded by 1072459.4.1914_56.peg.
- H2O + Losartan-N1-glucuronide → D-glucuronate + H+ + Losartan in the cytosol. Losartan-N1-glucuronide beta-glucuronidase, encoded by 1072459.4.1914_56.peg.
- H2O + Losartan-M4 (glucuronide derivative) → D-glucuronate + H+ + Losartan-E3174/ losartan-M6 in the cytosol. Losartan-M4 (glucuronide derivative) beta-glucuronidase, encoded by 1072459.4.1914_56.peg.
- H2O + Losartan-N2-glucuronide / Losartan-M7 → D-glucuronate + H+ + Losartan in the cytosol. Losartan-N2-glucuronide / Losartan-M7 beta-glucuronidase, encoded by 1072459.4.1914_56.peg.
- H2O + Midazolam-Glucuronide → D-glucuronate + H+ + Midazolam in the cytosol. Midazolam-glucuronide beta-glucuronidase, encoded by 1072459.4.1914_56.peg.
- H2O + Midazolam Glucuronide → D-glucuronate + Midazolam in the cytosol. Midazolam Glucuronide beta-glucuronidase, encoded by 1072459.4.1914_56.peg.
- H2O + Misonidazole Glucuronide → D-glucuronate + Misonidazole in the cytosol. Misonidazole Glucuronide beta-glucuronidase, encoded by 1072459.4.1914_56.peg.
- H2O + Morphine 3-Glucuronide → D-glucuronate + H+ + Morphine in the cytosol. Morphine 3-Glucuronide beta-glucuronidase, encoded by 1072459.4.1914_56.peg.
- H2O + Morphine 6-Glucuronide → D-glucuronate + H+ + Morphine in the cytosol. Morphine 6-Glucuronide beta-glucuronidase, encoded by 1072459.4.1914_56.peg.
- H2O + Metronidazole Beta-D-Glucuronide → D-glucuronate + Metronidazole in the cytosol. Metronidazole Beta-D-Glucuronide beta-glucuronidase, encoded by 1072459.4.1914_56.peg.
- H2O + Nisoldipine (M5) Glucuronide → D-glucuronate + H+ + Nisoldipine (M5) in the cytosol. Nisoldipine (M5) Glucuronide beta-glucuronidase, encoded by 1072459.4.1914_56.peg.
- H2O + H+ + Norverapamil Glucuronide → D-glucuronate + Norverapamil in the cytosol. Norverapamil Glucuronide beta-glucuronidase, encoded by 1072459.4.1914_56.peg.
- Norverapamil [cytosol] → Norverapamil [periplasm]. beta-glucuronidase reaction product export Norverapamil, periplasmatic, no gene assigned.
- 3 H+ [periplasm] + 3 NADPH [cytosol] + Nitrazepam, Benzalin, Neozepam [periplasm] ⇌ 7-Amino Nitrozepam [periplasm] + 2 H2O [periplasm] + 3 NADP+ [cytosol]. Nitrazepam Microbiota nitroreduction, periplasmatic, no gene assigned.
- N-Hydroxylated Phenacetin Glucuronide + H2O → N-Hydroxylated Phenacetin + D-glucuronate in the cytosol. N-Hydroxylated Phenacetin Glucuronide beta-glucuronidase, encoded by 1072459.4.1914_56.peg.
- H2O + O-Desmethylepigalantamine Glucuronide → D-glucuronate + O-Desmethylepigalantamine in the cytosol. O-Desmethylepigalantamine Glucuronide beta-glucuronidase, encoded by 1072459.4.1914_56.peg.
- H2O + O-Desmethylgalantamine Glucuronide → D-glucuronate + O-Desmethylgalantamine in the cytosol. O-Desmethylgalantamine Glucuronide beta-glucuronidase, encoded by 1072459.4.1914_56.peg.
- H2O + Etravarine Monohydroxylated Glucuronide (M7) → D-glucuronate + H+ + Etravarine Monohydroxylated (M1, M2, M3) in the cytosol. Etravarine Monohydroxylated Glucuronide (M7) beta-glucuronidase, encoded by 1072459.4.1914_56.peg.
- H2O + Phenobarbital O-Glucuronide → D-glucuronate + P-Hydroxyphenobarbital in the cytosol. Phenobarbital O-Glucuronide beta-glucuronidase, encoded by 1072459.4.1914_56.peg.
- H2O + 3-(3-Hydroxyphenyl)Propionate Glucuronide → D-glucuronate + p-hydroxyphenylpropionic acid in the cytosol. 3-(3-Hydroxyphenyl)Propionate Glucuronide beta-glucuronidase, encoded by 1072459.4.1914_56.peg.
- H2O + Phenacetin Glucuronide → N-Hydroxylated Phenacetin + D-glucuronate in the cytosol. Phenacetin Glucuronide beta-glucuronidase, encoded by 1072459.4.1914_56.peg.
- H2O + Probenecid Acyl Beta-D-Glucuronide → D-glucuronate + H+ + Probenecid in the cytosol. Probenecid Acyl Beta-D-Glucuronide beta-glucuronidase, encoded by 1072459.4.1914_56.peg.
- H2O + Prontosil Glucuronide → D-glucuronate + Prontosil in the cytosol. Prontosil Glucuronide beta-glucuronidase, encoded by 1072459.4.1914_56.peg.
- H2O + Propranolol Glucuronide → D-glucuronate + Propranolol in the cytosol. Propranolol Glucuronide beta-glucuronidase, encoded by 1072459.4.1914_56.peg.
- H2O + Paroxetine Mii Glucuronide → D-glucuronate + H+ + Paroxetine Mii in the cytosol. Paroxetine Mii Glucuronide beta-glucuronidase, encoded by 1072459.4.1914_56.peg.
- H2O + Paroxetine Mi Glucuronide → D-glucuronate + H+ + Paroxetine Mi in the cytosol. Paroxetine Mi Glucuronide beta-glucuronidase, encoded by 1072459.4.1914_56.peg.
- 2 H2O + pitavastatin-glucuronide → 2 D-glucuronate + 2 H+ + pitavastatin in the cytosol. pitavastatin-glucuronide beta-glucuronidase, encoded by 1072459.4.1914_56.peg.
- H2O + pravastatin glucuronide → D-glucuronate + pravastatin in the cytosol. pravastatin glucuronide beta-glucuronidase, encoded by 1072459.4.1914_56.peg.
- H2O + Lactam N-Glucuronide Of R406 → D-glucuronate + H+ + R406 in the cytosol. Lactam N-Glucuronide Of R406 beta-glucuronidase, encoded by 1072459.4.1914_56.peg.
- H2O + Glucuronide R529 → D-glucuronate + H+ + R529 in the cytosol. Glucuronide R529 beta-glucuronidase, encoded by 1072459.4.1914_56.peg.
- H2O + regorafenib-N-ß-glucuronide → D-glucuronate + H+ + Regorafenib in the cytosol. Regorafenib-glucuronide beta-glucuronidase, encoded by 1072459.4.1914_56.peg.
- H2O + Repaglinide Acyl-Beta-D-Glucuronide → D-glucuronate + H+ + Repaglinide in the cytosol. Repaglinide Acyl-Beta-D-Glucuronide beta-glucuronidase, encoded by 1072459.4.1914_56.peg.
- H2O + SKF 104557 Carbamyl Glucuronide → CO2 + D-glucuronate + H+ + SKF 104557 (N-Despropyl Ropinirole) in the cytosol. SKF 104557 Carbamyl Glucuronide beta-glucuronidase, encoded by 1072459.4.1914_56.peg.
- H2O + SKF 96990 Glucuronide → D-glucuronate + SKF 96990 in the cytosol. SKF 96990 Glucuronide beta-glucuronidase, encoded by 1072459.4.1914_56.peg.
- H2O + SKF 89124 Glucuronide → D-glucuronate + Hydroxy Ropinirole in the cytosol. SKF 89124 Glucuronide beta-glucuronidase, encoded by 1072459.4.1914_56.peg.
- 2 H2O + rosuvastatin-glucuronide → 2 D-glucuronate + 2 H+ + rosuvastatin in the cytosol. rosuvastatin-glucuronide beta-glucuronidase, encoded by 1072459.4.1914_56.peg.
- R-6-Hydroxywarfarin Glucuronate + H2O → R-6-Hydroxywarfarin + D-glucuronate + 2 H+ in the cytosol. R-6-Hydroxywarfarin Glucuronate beta-glucuronidase, encoded by 1072459.4.1914_56.peg.
- R-7-Hydroxy Warfarin Glucuronate + H2O → R-7-Hydroxywarfarin + D-glucuronate + 2 H+ in the cytosol. R-7-Hydroxy Warfarin Glucuronate beta-glucuronidase, encoded by 1072459.4.1914_56.peg.
- R-8-Hydroxywarfarin Glucuronate + H2O → R-8-Hydroxywarfarin + D-glucuronate + 2 H+ in the cytosol. R-8-Hydroxywarfarin Glucuronate beta-glucuronidase, encoded by 1072459.4.1914_56.peg.
- H2O + SCH 488128 → Ezetimibe + D-glucuronate in the cytosol. SCH 488128 beta-glucuronidase, encoded by 1072459.4.1914_56.peg.
- H2O + SCH 57871 Glucuronide → D-glucuronate + SCH 57871 in the cytosol. SCH 57871 Glucuronide beta-glucuronidase, encoded by 1072459.4.1914_56.peg.
- 2-Demethylmenaquinol 8 [cytosol] + selenate [periplasm] → 2-Demethylmenaquinone 8 [cytosol] + H2O [periplasm] + selenite [periplasm]. Selenate reductase (2-demethylmenaquinone), periplasmatic, no gene assigned.
- Menaquinol 8 [cytosol] + selenate [periplasm] → H2O [periplasm] + Menaquinone 8 [cytosol] + selenite [periplasm]. Selenate reductase (Menaquinol), periplasmatic, no gene assigned.
- H2O + Nw 1689 Acyl Glucuronide → D-glucuronate + H+ + Nw 1689 (N-Dealkylated Safinamide) in the cytosol. Nw 1689 Acyl Glucuronide beta-glucuronidase, encoded by 1072459.4.1914_56.peg.
- H2O + Sulfathiazole Glucuronide → D-glucuronate + Sulfathiazole in the cytosol. Sulfathiazole Glucuronide beta-glucuronidase, encoded by 1072459.4.1914_56.peg.
- H2O + simvastatin-acyl-glucuronide → D-glucuronate + H+ + simvastatin dihydroxy acid form in the cytosol. simvastatin-acyl-glucuronide beta-glucuronidase, encoded by 1072459.4.1914_56.peg.
- H2O + 2-Sulfamoylacetylphenol Glucuronide → D-glucuronate + H+ + 2-Sulfamoylacetylphenol in the cytosol. 2-Sulfamoylacetylphenol Glucuronide beta-glucuronidase, encoded by 1072459.4.1914_56.peg.
- H2O + SN38 glucuronide → D-glucuronate + H+ + SN-38 in the cytosol. SN38 glucuronide beta-glucuronidase, encoded by 1072459.4.1914_56.peg.
- H2O + Sulfinpyrazone Glucuronide → D-glucuronate + Sulfinpyrazone in the cytosol. Sulfinpyrazone Glucuronide beta-glucuronidase, encoded by 1072459.4.1914_56.peg.
- H2O + Sulfinpyrazone Sulfone Glucuronide → D-glucuronate + Sulfinpyrazone Sulfone in the cytosol. Sulfinpyrazone Sulfone Glucuronide beta-glucuronidase, encoded by 1072459.4.1914_56.peg.
- H2O + Sitagliptin M3 (Ether Glucuronide Conjugate Of A Hydroxylated Derivative) → D-glucuronate + Sitagliptin in the cytosol. Sitagliptin M3 (Ether Glucuronide Conjugate Of A Hydroxylated Derivative) beta-glucuronidase, encoded by 1072459.4.1914_56.peg.
- H2O + H+ + Sitagliptin M4 (N-Carbomyl Glucuronide Conjugate) → CO2 + D-glucuronate + Sitagliptin in the cytosol. Sitagliptin M4 (N-Carbomyl Glucuronide Conjugate) beta-glucuronidase, encoded by 1072459.4.1914_56.peg.
- S-4-Hydroxywarfarin Glucuronate + H2O → S-4-Hydroxywarfarin + D-glucuronate + 2 H+ in the cytosol. S-4-Hydroxywarfarin Glucuronate beta-glucuronidase, encoded by 1072459.4.1914_56.peg.
- S-6-Hydroxywarfarin Glucuronate + H2O → S-6-Hydroxywarfarin + D-glucuronate + 2 H+ in the cytosol. S-6-Hydroxywarfarin Glucuronate beta-glucuronidase, encoded by 1072459.4.1914_56.peg.
- H2O + N-(2-Methyl-3-Chlorophenyl)-Anthranilic Acid → D-glucuronate + H+ + Tolfenamic Acid in the cytosol. N-(2-Methyl-3-Chlorophenyl)-Anthranilic Acid beta-glucuronidase, encoded by 1072459.4.1914_56.peg.
- H2O + Troglitazone Glucuronide → D-glucuronate + Troglitazone in the cytosol. Troglitazone Glucuronide beta-glucuronidase, encoded by 1072459.4.1914_56.peg.
- 2 H+ [periplasm] + NADH [cytosol] + NADP+ [cytosol] → 2 H+ [cytosol] + NAD+ [cytosol] + NADPH [cytosol]. NAD(P) transhydrogenase, periplasmatic (EC 1.6.1.1), no gene assigned.
- H2O + N-(2-Hydroxymethyl-3-Chlorophenyl)-Anthranilic Acid → D-glucuronate + H+ + Tolfenamic Acid 2 in the cytosol. N-(2-Hydroxymethyl-3-Chlorophenyl)-Anthranilic Acid beta-glucuronidase, encoded by 1072459.4.1914_56.peg.
- H2O + N-(2-Hydroxymethyl-3-Chloro-4-Hydroxyphenyl)-Anthranilic Acid → D-glucuronate + H+ + Tolfenamic Acid 2A in the cytosol. N-(2-Hydroxymethyl-3-Chloro-4-Hydroxyphenyl)-Anthranilic Acid beta-glucuronidase, encoded by 1072459.4.1914_56.peg.
- H2O + N-(2-Formyl-3-Chlorophenyl) Anthranilic Acid → D-glucuronate + H+ + Tolfenamic Acid 3 in the cytosol. N-(2-Formyl-3-Chlorophenyl) Anthranilic Acid beta-glucuronidase, encoded by 1072459.4.1914_56.peg.
- H2O + Tolfenamic Acid M4A → D-glucuronate + H+ + Tolfenamic Acid 1A in the cytosol. Tolfenamic Acid M4A beta-glucuronidase, encoded by 1072459.4.1914_56.peg.
- H2O + N-(2-Methyl-3- Chloro-4-Hydroxyphenyl)-Anthranilic Acid → D-glucuronate + H+ + Tolfenamic Acid 1A in the cytosol. N-(2-Methyl-3- Chloro-4-Hydroxyphenyl)-Anthranilic Acid beta-glucuronidase, encoded by 1072459.4.1914_56.peg.
- H2O + Tolfenamic Acid M5A → D-glucuronate + Tolfenamic Acid 1B in the cytosol. Tolfenamic Acid M5A beta-glucuronidase, encoded by 1072459.4.1914_56.peg.
- H2O + Tolfenamic Acid M5B → D-glucuronate + N-(2-Methyl-3-Chloro-5-Hydroxyphenyl)-Anthranilic Acid in the cytosol. Tolfenamic Acid M5B beta-glucuronidase, encoded by 1072459.4.1914_56.peg.
- H2O + N-(2-Methyl-3-Chloro-5-Hydroxyphenyl)-Anthranilic Acid → D-glucuronate + H+ + Tolfenamic Acid 1B in the cytosol. N-(2-Methyl-3-Chloro-5-Hydroxyphenyl)-Anthranilic Acid beta-glucuronidase, encoded by 1072459.4.1914_56.peg.
- H2O + N-(2-Carboxy-3-Chlorophenyl)-Anthranilic Acid → D-glucuronate + H+ + Tolfenamic Acid 4 in the cytosol. N-(2-Carboxy-3-Chlorophenyl)-Anthranilic Acid beta-glucuronidase, encoded by 1072459.4.1914_56.peg.
- H2O + N-(2-Methyl-3-Chloro-4-Metoxyphenyl)-Anthranilic Acid → D-glucuronate + H+ + Tolfenamic Acid 1X in the cytosol. N-(2-Methyl-3-Chloro-4-Metoxyphenyl)-Anthranilic Acid beta-glucuronidase, encoded by 1072459.4.1914_56.peg.
- H2O + Telmisartan Glucuronide → D-glucuronate + H+ + Telmisartan in the cytosol. Telmisartan Glucuronide beta-glucuronidase, encoded by 1072459.4.1914_56.peg.
- H2O + Tolcapone N-Acetyl Amino Glucuronide → D-glucuronate + Tolcapone N-Acetyl Amino Metabolite in the cytosol. Tolcapone N-Acetyl Amino Glucuronide beta-glucuronidase, encoded by 1072459.4.1914_56.peg.
- H2O + Tolcapone Amine Glucuronide → D-glucuronate + Tolcapone Amine Derivative in the cytosol. Tolcapone Amine Glucuronide beta-glucuronidase, encoded by 1072459.4.1914_56.peg.
- H2O + Tolcapone 3-Beta-D-Glucuronide → D-glucuronate + Tolcapone in the cytosol. Tolcapone 3-Beta-D-Glucuronide beta-glucuronidase, encoded by 1072459.4.1914_56.peg.
- H2O + Tempol 1-O-Glucuronide And 4-O-Glucoside → D-glucuronate + H+ + Tempol 4-O-Glucoside in the cytosol. Tempol 1-O-Glucuronide And 4-O-Glucoside beta-glucuronidase, encoded by 1072459.4.1914_56.peg.
- H2O + Tempol 4-O-Glucuronide → D-glucuronate + H+ + Tempol Hydroxylamine in the cytosol. Tempol 4-O-Glucuronide beta-glucuronidase, encoded by 1072459.4.1914_56.peg.
- H2O + thiomethyl-sulphoxide-acetaminophen-glucuronide → D-glucuronate + thiomethyl-sulphoxide-conjugate-acetaminophen in the cytosol. thiomethyl-sulphoxide-acetaminophen-glucuronide beta-glucuronidase, encoded by 1072459.4.1914_56.peg.
- 2 S-Adenosyl-L-homocysteine + Eltrombopag M3 (Glucuronide Conjugate) + 4 H+ + 2 NADH → 2 S-Adenosyl-L-methionine + D-glucuronate + 2 NAD+ + Sb-611855 (Intermediate Of M3) in the cytosol. Eltrombopag M3 (Glucuronide Conjugate) beta-glucuronidase, encoded by 1072459.4.1914_56.peg.
- S-Adenosyl-L-methionine + glucuronide-conjugate of 3-methoxy-acetaminophen + H2O → 3-methoxy-acetaminophen + S-Adenosyl-L-homocysteine + D-glucuronate + H+ in the cytosol. glucuronide-conjugate of 3-methoxy-acetaminophen beta-glucuronidase, encoded by 1072459.4.1914_56.peg.

Subsystem: Drug metabolism